One subsystem of sMtb_BiGG_Identifiers (Braden-Griebel/mycogeneexplorer), a genome-scale metabolic model of Mycobacterium tuberculosis H37Rv: 3 reactions and 4 genes.
The model file names no subsystems; reactions are grouped by the subsystem or pathway that their identifiers have in BiGG, VMH, KEGG or MetaCyc, so a group may be only a fragment of its pathway.

- H2O + Phosphatidylglycerophosphate -> Phosphatidylglycerol + Orthophosphate in the cytosol. phosphatidylglycerol phosphate phosphatase (C16:0, C19:0), no gene assigned.
- H+ + NADPH + Oxygen + UDP-N-acetylmuramate -> H2O + NADP+ + UDP-N-glycolylmuramate in the cytosol. UDP-MurNAc Hydroxylase, encoded by Rv3818.
- 3-Phosphoadenylyl sulfate + alpha,alpha-Trehalose -> Adenosine 3,5-bisphosphate + alpha,alpha-Trehalose-2-sulfate in the cytosol. trehalose sulfotransferase (EC 2.8.2.37), encoded by Rv1373 or Rv2267c or Rv3529c.

Genes: Rv3818, Rv1373, Rv2267c, Rv3529c

Subsystem: Membrane Metabolism